chlorogenic acid biosynthesis I in an organism or community that the file does not name
Subsystem of L_lactis_NZ9000 (DriesClose/Validation-PaRMMoSaHN), a genome-scale metabolic model of an organism or community that the file does not name. It holds 3 reactions and 2 genes.

1. S-Adenosyl-L-methionine:caffeoyl-CoA 3-O-methyltransferase, EC 2.1.1.104
   S-Adenosyl-L-methionine + Caffeoyl-CoA <=> H+ + S-Adenosyl-homocysteine + Feruloyl-CoA  (cytosol)
   Genes: KDHFCO_09870

2. S-adenosyl-L-methionine:caffeoyl-CoA 3-O-methyltransferase, EC 2.1.1.104
   S-Adenosyl-L-methionine + 5-Hydroxyferuloyl-CoA <=> 2 H+ + S-Adenosyl-homocysteine + Sinapoyl-CoA  (cytosol)
   Genes: KDHFCO_09870

3. Ferulate:CoA ligase (AMP-forming), EC 6.2.1.34
   ATP + CoA + Ferulate => PPi + H+ + AMP + Feruloyl-CoA  (cytosol)
   Genes: KDHFCO_09475

Genes: KDHFCO_09870, KDHFCO_09475